Methionine and cysteine metabolism in Escherichia coli O103H25 str CVM9340
Subsystem of AGORA2 Escherichia coli O103H25 str CVM9340, a genome-scale metabolic model of Escherichia coli O103H25 str CVM9340, version 2.01. It holds 29 reactions and 40 genes.

1. homoserine O-succinyltransferase (HSST), EC 2.3.1.46
   L-homoserine + Succinyl-CoA → CoA + O-Succinyl-L-homoserine  (cytosol)
   Genes: 1165940.3.4486.peg

2. O-succinylhomoserine lyase reversible (SHSL1r), EC 4.2.99.9
   L-cysteine + O-Succinyl-L-homoserine ⇌ L-cystathionine + H+ + Succinate  (cytosol)
   Genes: BD78_RS01275 or WP_001341952.1

3. cystathionine b-lyase (CYSTL), EC 4.4.1.8
   L-cystathionine + H2O → L-homocysteine + Ammonium + Pyruvate  (cytosol)
   Genes: 1165940.3.2285_18.peg

4. Cystathionine Beta-Synthase (CYSTS), EC 4.2.1.22
   L-homocysteine + L-serine → L-cystathionine + H2O  (cytosol)
   Genes: 1165940.3.3871_7.peg or 1165940.3.3877_5.peg

5. Methionine Synthase (METS), EC 2.1.1.13
   5-Methyltetrahydrofolate + L-homocysteine → H+ + L-methionine + 5,6,7,8-Tetrahydrofolate  (cytosol)
   Genes: 1165940.3.4480.peg

6. Methionine Adenosyltransferase (METAT), EC 2.5.1.6
   ATP + H2O + L-methionine → S-Adenosyl-L-methionine + phosphate + Diphosphate  (cytosol)
   Genes: BD78_RS29010 or BD78_RS13275

7. Methyltransferase (5MTHCYST), EC 2.1.1.-
   5 Methyltetrahydropteroyltri L glutamate + S-Adenosyl-L-homocysteine + H+ ⇌ S-Adenosyl-L-methionine + Tetrahydropteroyltri L glutamate  (cytosol)
   Genes: BD78_RS18950

8. S-adenosyl-L-methionine:(S)-coclaurine-N-methyltransferase (AMETCMT)
   S-Adenosyl-L-methionine + (S)-Coclaurine ⇌ S-Adenosyl-L-homocysteine + H+ + (S)-N-Methylcoclaurine  (cytosol)
   Genes: BD78_RS21670 or WP_001286605.1

9. S-adenosylhomocysteine nucleosidase reversible (AHCYSNS_r), EC 3.2.2.9
   S-Adenosyl-L-homocysteine + H2O ⇌ Adenine + S-Ribosyl-L-homocysteine  (cytosol)
   Genes: BD78_RS10700 and BD78_RS10700

10. S-ribosylhomocysteine cleavage enzyme (RHCCE), EC 4.4.1.21
   S-Ribosyl-L-homocysteine → 4,5-dihydroxy-2,3-pentanedione + L-homocysteine  (cytosol)
   Genes: WP_001130211.1 or BD78_RS05530

11. 5 methyltetrahydropteroyltriglutamate homocysteine S methyltransferase (MTHPTGHM), EC 2.1.1.14
   5 Methyltetrahydropteroyltri L glutamate + L-homocysteine → L-methionine + Tetrahydropteroyltri L glutamate  (cytosol)
   Genes: 1165940.3.1351_18.peg

12. methionine g lyase (METGL), EC 4.4.1.11
   H2O + L-methionine → 2-Oxobutanoate + Methanethiol + Ammonium  (cytosol)
   Genes: BD78_RS16745

13. O-succinylhomoserine lyase (elimination), reversible (SHSL4r), EC 4.2.99.9
   H2O + O-Succinyl-L-homoserine ⇌ 2-Oxobutanoate + H+ + Ammonium + Succinate  (cytosol)
   Genes: BD78_RS01275 or WP_001341952.1

14. L-methionine methanethiol-lyase (METML)
   L-methionine ⇌ 2-Aminobut-2-enoate + Methanethiol  (cytosol)
   Genes: BD78_RS16745

15. L-methionine-S-oxide reductase, reversible (METSOXR1r), EC 1.8.4.13, 1.8.4.14
   L-Methionine Sulfoxide + Reduced thioredoxin ⇌ H2O + L-methionine + Oxidized thioredoxin  (cytosol)
   Genes: BD78_RS14795

16. cysteine synthase (Thiosulfate) (CYSS3r), EC 2.5.1.47
   O-Acetyl-L-serine + Reduced thioredoxin + thiosulfate(2-) ⇌ Acetate + L-cysteine + H+ + Sulfite + Oxidized thioredoxin  (cytosol)
   Genes: BD78_RS06590

17. Cysteine Desulfhydrase (CYSDS), EC 4.4.1.1
   L-cysteine + H2O → Hydrogen sulfide + Ammonium + Pyruvate  (cytosol)
   Genes: WP_001443395.1 or BD78_RS14340

18. cysteine synthase (CYSS), EC 2.5.1.47
   O-Acetyl-L-serine + Hydrogen sulfide → Acetate + L-cysteine + H+  (cytosol)
   Genes: 1165940.3.3871_7.peg or 1165940.3.3877_5.peg

19. Cysteine Transaminase (CYSTA), EC 2.6.1.1, 2.6.1.3
   2-Oxoglutarate + L-cysteine ⇌ L-glutamate + 3-mercaptopyruvate  (cytosol)
   Genes: WP_000612044.1

20. 2-keto-4-methylthiobutyrate transamination (UNK3), EC 2.6.1.5, 2.6.1.57
   2-keto-4-methylthiobutyrate + L-glutamate → 2-Oxoglutarate + L-methionine  (cytosol)
   Genes: BD78_RS18660

21. 3-Mercaptopyruvate:Cyanide Sulfurtransferase (HMR_6515), EC 2.8.1.2
   3-mercaptopyruvate + Sulfite → Pyruvate + thiosulfate(2-)  (cytosol)
   Genes: WP_000951207.1 or BD78_RS10995

22. 3-sulfolactate bisulfite-lyase (SLBSL)
   3-Sulfolactate ⇌ H+ + Pyruvate + Sulfite  (cytosol)
   Genes: BD78_RS07275 or WP_001237796.1

23. 3-Mercaptolactate:NAD+ Oxidoreductase (MCLOR), EC 1.1.1.27
   3-Mercaptolactate + NAD+ ⇌ H+ + 3-mercaptopyruvate + NADH  (cytosol)
   Genes: BD78_RS02095

24. 3-Mercaptopyruvate Sulfurtransferase (MCPST), EC 2.8.1.2
   hydrogen cyanide + 3-mercaptopyruvate → H+ + Pyruvate + thiocyanate  (cytosol)
   Genes: BD78_RS10995 or WP_000951207.1

25. O-Acetyl-L-homoserine succinate-lyase (adding cysteine) (METB1), EC 2.5.1.48
   O-Acetyl-L-homoserine + L-cysteine → Acetate + L-cystathionine + H+  (cytosol)
   Genes: 1165940.3.5001.peg

26. S-adenosyl-L-methionine:S-adenosyl-L-methionine 3-amino-3-carboxypropyltransferase (AMTH3A3CPT)
   3 S-Adenosyl-L-methionine ⇌ 3 5-Methylthioadenosine + 4 H+ + Nicotianamine  (cytosol)
   Genes: BD78_RS06590

27. RE3009C
   Phosphoadenosine phosphosulfate + Reduced thioredoxin → 2 H+ + adenosine 3,5-bismonophosphate(4-) + Sulfite + Oxidized thioredoxin  (cytosol)
   Genes: (BD78_RS24655 and unknown gene) or (WP_000526498.1 or WP_000213020.1)

28. Serine acetyltransferase (EC 2.3.1.30) (SERATi)
   Acetyl-CoA + L-serine → O-Acetyl-L-serine + CoA  (cytosol)
   Genes: 1165940.3.1830_1.peg or 1165940.3.426_4.peg or 1165940.3.4824_1.peg

29. L-Serine Ammonia-Lyase Ec:4.3.1.17 (r0060)
   L-serine → Ammonium + Pyruvate  (cytosol)
   Genes: WP_000624298.1 or WP_000622115.1 or ((BD78_RS24830 or BD78_RS08235 or BD78_RS09165) and (BD78_RS09165 or BD78_RS08235 or BD78_RS24830))